Pathway: Lysine biosynthesis - Halorhabdus sp. SVX81
KEGG pathway hasv00300
Organism: Halorhabdus sp. SVX81 (Prokaryotes > Archaea > Methanobacteriota > Halorhabdus)
Projected from a reference pathway through KEGG orthologs, so not all of it need apply to this organism.
Class: Metabolism > Amino acid metabolism

[Lysine biosynthesis, succinyl-DAP pathway, aspartate => lysine (module M00016, partly present)]
1) L-Aspartate => 4-Phospho-L-aspartate. ATP + L-Aspartate <=> ADP + 4-Phospho-L-aspartate (R00480, EC 2.7.2.4). Catalysed by aspartate kinase: lysC (SVXHr_0382).
2) 4-Phospho-L-aspartate => L-Aspartate 4-semialdehyde. L-Aspartate 4-semialdehyde + Orthophosphate + NADP+ <=> 4-Phospho-L-aspartate + NADPH + H+ (R02291, EC 1.2.1.11). Catalysed by aspartate-semialdehyde dehydrogenase: asd (SVXHr_0834).
3) L-Aspartate 4-semialdehyde => (2S,4S)-4-Hydroxy-2,3,4,5-tetrahydrodipicolinate. L-Aspartate 4-semialdehyde + Pyruvate <=> (2S,4S)-4-Hydroxy-2,3,4,5-tetrahydrodipicolinate + H2O (R10147, EC 4.3.3.7). Catalysed by 4-hydroxy-tetrahydrodipicolinate synthase: dapA (SVXHr_0639).
4) (2S,4S)-4-Hydroxy-2,3,4,5-tetrahydrodipicolinate => 2,3,4,5-Tetrahydrodipicolinate. 2,3,4,5-Tetrahydrodipicolinate + NAD+ + H2O <=> (2S,4S)-4-Hydroxy-2,3,4,5-tetrahydrodipicolinate + NADH + H+ (R04198, EC 1.17.1.8). Catalysed by 4-hydroxy-tetrahydrodipicolinate reductase: dapB (SVXHr_0638). Alternatively: 2,3,4,5-Tetrahydrodipicolinate + NADP+ + H2O <=> (2S,4S)-4-Hydroxy-2,3,4,5-tetrahydrodipicolinate + NADPH + H+ (R04199, EC 1.17.1.8). Catalysed by 4-hydroxy-tetrahydrodipicolinate reductase: dapB.
5) 2,3,4,5-Tetrahydrodipicolinate => N-Succinyl-2-L-amino-6-oxoheptanedioate. Succinyl-CoA + 2,3,4,5-Tetrahydrodipicolinate + H2O <=> CoA + N-Succinyl-2-L-amino-6-oxoheptanedioate (R04365, EC 2.3.1.117). Catalysed by 2,3,4,5-tetrahydropyridine-2,6-dicarboxylate N-succinyltransferase: dapD (SVXHr_0637).
6) N-Succinyl-2-L-amino-6-oxoheptanedioate <=> N-Succinyl-LL-2,6-diaminoheptanedioate. Reaction R04475. No gene is listed for this step.
7) N-Succinyl-LL-2,6-diaminoheptanedioate => LL-2,6-Diaminoheptanedioate. N-Succinyl-LL-2,6-diaminoheptanedioate + H2O <=> Succinate + LL-2,6-Diaminoheptanedioate (R02734, EC 3.5.1.18). Catalysed by succinyl-diaminopimelate desuccinylase: argE2 (SVXHr_1886).
8) LL-2,6-Diaminoheptanedioate <=> meso-2,6-Diaminoheptanedioate. Reaction R02735. No gene is listed for this step.
9) meso-2,6-Diaminoheptanedioate => L-Lysine. meso-2,6-Diaminoheptanedioate <=> L-Lysine + CO2 (R00451, EC 4.1.1.20). Catalysed by diaminopimelate decarboxylase: lysA (SVXHr_1887).

[Lysine biosynthesis, mediated by LysW, 2-aminoadipate => lysine (module M00031, partly present)]
1) L-2-Aminoadipate => LysW-gamma-L-alpha-aminoadipate. Reaction R09775. No gene is listed for this step.
2) LysW-gamma-L-alpha-aminoadipate => LysW-gamma-L-alpha-aminoadipyl 6-phosphate. LysW-gamma-L-alpha-aminoadipate + ATP <=> LysW-gamma-L-alpha-aminoadipyl 6-phosphate + ADP (R09776, EC 2.7.2.17). Catalysed by [amino group carrier protein]-L-2-aminoadipate/L-glutamate 6-kinase: argB (SVXHr_0126).
3) LysW-gamma-L-alpha-aminoadipyl 6-phosphate => LysW-gamma-L-alpha-aminoadipate 6-semialdehyde. LysW-gamma-L-alpha-aminoadipyl 6-phosphate + NADPH + H+ <=> LysW-gamma-L-alpha-aminoadipate 6-semialdehyde + NADP+ + Orthophosphate (R09777, EC 1.2.1.103). Catalysed by [amino group carrier protein]-6-phospho-L-2-aminoadipate/5-phospho-L-glutamate reductase: argC (SVXHr_0125).
4) LysW-gamma-L-alpha-aminoadipate 6-semialdehyde => LysW-gamma-L-lysine. LysW-gamma-L-alpha-aminoadipate 6-semialdehyde + L-Glutamate <=> LysW-gamma-L-lysine + 2-Oxoglutarate (R09778, EC 2.6.1.118). Catalysed by [amino-group carrier protein]-gamma-(L-lysyl/L-ornithyl)-L-glutamate aminotransferase: argD (SVXHr_0127).
5) LysW-gamma-L-lysine => L-Lysine. LysW-gamma-L-lysine + H2O <=> L-Lysine + alpha-Aminoadipate carrier protein LysW (R09779, EC 3.5.1.130). Catalysed by [amino group carrier protein]-lysine/ornithine hydrolase: argE (SVXHr_0128).

[Further reactions]
* 2-Oxoglutarate + Acetyl-CoA => (R)-2-Hydroxybutane-1,2,4-tricarboxylate. Acetyl-CoA + H2O + 2-Oxoglutarate <=> (R)-2-Hydroxybutane-1,2,4-tricarboxylate + CoA (R00271, EC 2.3.3.14). Catalysed by methanogen homocitrate synthase: leuA (SVXHr_0597).
* L-Homoserine <=> L-Aspartate 4-semialdehyde. L-Homoserine + NAD+ <=> L-Aspartate 4-semialdehyde + NADH + H+ (R01773, EC 1.1.1.3). Catalysed by homoserine dehydrogenase: thrA (SVXHr_0805).
* L-Homoserine <=> L-Aspartate 4-semialdehyde. L-Homoserine + NADP+ <=> L-Aspartate 4-semialdehyde + NADPH + H+ (R01775, EC 1.1.1.3). Catalysed by homoserine dehydrogenase: thrA.
